One subsystem of Path2Models BMID000000142482, a genome-scale metabolic model of Escherichia coli (strain UM146): 1 reaction and 1 gene.
The model assigns no subsystems; reactions are grouped by the KEGG pathway of their KEGG reaction, so a group may be only a fragment of its pathway. Arrows are two-way because the pipeline did not curate directions.

reaction | equation | compartment | EC | gene rule | PMID
delta2-isopentenyl-diphosphate:tRNA isopentenyltransferase | Dimethylallyl diphosphate + polynucleotide ⇌ diphosphate(3-) + tRNA containing 6-isopentenyladenosine | intracellular | 2.5.1.75, 2.5.1.8 | UM146_21090 | -

Subsystem: Zeatin biosynthesis